Cardiolipin Biosynthesis CL(i-14:0/18:0/i-18:0/i-21:0) (PW326318)

Organism: Mus musculus
Category: Metabolic
Propagated by homology from PW242045

Summary:
Cardiolipin (CL) is an important component of the inner mitochondrial membrane where it constitutes about 20% of the total lipid composition. It is essential for the optimal function of numerous enzymes that are involved in mitochondrial energy metabolism (Wikipedia). Cardiolipin biosynthesis occurs mainly in the mitochondria, but there also exists an alternative synthesis route for CDP-diacylglycerol that takes place in the endoplasmic reticulum. This second route may supplement this pathway. All membrane-localized enzymes are coloured dark green in the image. First, dihydroxyacetone phosphate (or glycerone phosphate) from glycolysis is used by the cytosolic enzyme glycerol-3-phosphate dehydrogenase [NAD(+)] to synthesize sn-glycerol 3-phosphate. Second, the mitochondrial outer membrane enzyme glycerol-3-phosphate acyltransferase esterifies an acyl-group to the sn-1 position of sn-glycerol 3-phosphate to form 1-acyl-sn-glycerol 3-phosphate (lysophosphatidic acid or LPA). Third, the enzyme 1-acyl-sn-glycerol-3-phosphate acyltransferase converts LPA into phosphatidic acid (PA or 1,2-diacyl-sn-glycerol 3-phosphate) by esterifying an acyl-group to the sn-2 position of the glycerol backbone. PA is then transferred to the inner mitochondrial membrane to continue cardiolipin synthesis. Fourth, magnesium-dependent phosphatidate cytidylyltransferase catalyzes the conversion of PA into CDP-diacylglycerol. Fifth, CDP-diacylglycerol--glycerol-3-phosphate 3-phosphatidyltransferase synthesizes phosphatidylglycerophosphate (PGP). Sixth, phosphatidylglycerophosphatase and protein-tyrosine phosphatase dephosphorylates PGP to form phosphatidylglycerol (PG). Last, cardiolipin synthase catalyzes the synthesis of cardiolipin by transferring a phosphatidyl group from a second CDP-diacylglycerol to PG. It requires a divalent metal cation cofactor.

Reactions among these elements:
1. Dihydroxyacetone phosphate + NADH => Glycerol 3-phosphate + NAD; catalysed by Glycerol-3-phosphate dehydrogenase [NAD(+)], cytoplasmic (Gpd1)
2. Isotetradecanoyl-CoA + Glycerol 3-phosphate => Coenzyme A + LysoPA(i-14:0/0:0); catalysed by Glycerol-3-phosphate acyltransferase

Proteins:
Glycerol-3-phosphate dehydrogenase [NAD(+)], cytoplasmic (Gpd1, P13707); Glycerol-3-phosphate dehydrogenase [NAD(+)], cytoplasmic (Gpd1, Q5DTS5); 1-Acyl-sn-glycerol-3-phosphate acyltransferase epsilon (Agpat5, Q9D1E8); 1-acyl-sn-glycerol-3-phosphate acyltransferase epsilon (Agpat5, Q8CGN6); Phosphatidate cytidylyltransferase 2 (Cds2, Q99L43); Phosphatidate cytidylyltransferase 2 (Cds2, Q6NSU1); CDP-diacylglycerol--glycerol-3-phosphate 3-phosphatidyltransferase, mitochondrial (Pgs1, Q8BHF7); CDP-diacylglycerol--glycerol-3-phosphate 3-phosphatidyltransferase, mitochondrial (Pgs1, Q8R4R7); Phosphatidylglycerophosphatase and protein-tyrosine phosphatase 1 (Ptpmt1, Q66GT5); Phosphatidylglycerophosphatase and protein-tyrosine phosphatase 1 (Ptpmt1, Q9D622); Glycerol-3-phosphate acyltransferase; Cardiolipin synthase

Genes in the diagram:
Gpam, Crls1

Metabolites:
CDP-DG(i-18:0/i-21:0); Coenzyme A; Cytidine monophosphate; Cytidine triphosphate; Dihydroxyacetone phosphate; Glycerol 3-phosphate; Hydrogen Ion; Isotetradecanoyl-CoA; LysoPA(i-14:0/0:0); NAD; NADH; PG(16:0/16:0); Phosphate; Pyrophosphate; Stearoyl-CoA; Water